AGORA2 Staphylococcus epidermidis AU12 03, a genome-scale metabolic model of Staphylococcus epidermidis AU12 03: subsystems with one or two reactions

Polycyclic aromatic hydrocarbon degradation
- 1-Hydroxy-2-naphthoate + 2 H+ + NADH + O2 → 1,2-Naphthalenediol + CO2 + H2O + NAD+ in the cytosol. Salicylate hydroxylase (EC 1.14.13.1), encoded by B440_RS04660.
- H+ + NADH + O2 + Salicylic acid, o-Hydroxybenzoic acid → Catechol + CO2 + H2O + NAD+ in the cytosol. salicylate,NADH:oxygen oxidoreductase (1-hydroxylating, decarboxylating) (EC 1.14.13.1), encoded by B440_RS04660.

Benzoate degradation
- 2-Hydroxymuconate ⇌ 4-Oxalocrotonate in the cytosol. 4-oxalocrotonate tautomerase (EC 5.3.2.6), encoded by B440_RS08905.
- 2-Carboxy-2,5-dihydro-5-oxofuran-2-acetate + H+ → 5-Oxo-4,5-dihydrofuran-2-acetate + CO2 in the cytosol. 4-carboxymuconolactone decarboxylase (EC 4.1.1.44), encoded by trpC.

Zeatin biosynthesis
- ATP + Dimethylallyl diphosphate + H+ ⇌ Isopentenyladenosine-5-triphosphate + Diphosphate in the cytosol. 2-Isopentenyl-diphosphate:ATP delta2-isopentenyltransferase, encoded by B440_RS00120 or WP_002440771.1.
- ADP + Dimethylallyl diphosphate + H+ ⇌ Isopnetenyladenosine-5-diphosphate + Diphosphate in the cytosol. 2-Isopentenyl-diphosphate:ADP delta2-isopentenyltransferase, encoded by WP_002440771.1 or B440_RS00120.

D-Arginine and D-ornithine metabolism
- 2-Oxocarboxylate + D-arginine ⇌ 5-Guanidino-2-oxopentanoate + D-Amino acid + H+ in the cytosol. D-Arginine:2-oxoglutarate aminotransferase, encoded by dat.
- 2-Oxocarboxylate + D-ornithinium(1+) ⇌ 5-amino-2-oxopentanoic acid + D-Amino acid + H+ in the cytosol. D-Ornithine:2-oxoglutarate aminotransferase, encoded by dat.

Toluene degradation
- (Hydroxymethylphenyl)succinyl-CoA + NAD+ ⇌ Benzoylsuccinyl-CoA + H+ + NADH in the cytosol. (3S)-3-Hydroxyacyl-CoA:NAD+ oxidoreductase, encoded by B440_RS02685 or EQW00_RS03020 or B440_RS04460.
- 4-Methylmuconolactone ⇌ 3-Methylmuconolactone in the cytosol. 4-Carboxymethyl-4-methylbut-2-en-1,4-olide methylmutase, encoded by WP_001831735.1.

Aminobenzoate degradation
- 4-nitrophenyl phosphate(2-) + H2O → H+ + phosphate + 4-Hydroxynitrobenzene, p-Nitrophenol in the cytosol. 4-Nitrophenyl phosphate phosphohydrolase (EC 3.1.3.1, 3.1.3.2, 3.1.3.41), encoded by B440_RS03245 or WP_002437984.1 or uptA.
- Benzamide + H2O → benzoate + Ammonium in the cytosol. Acylamide aminohydrolase (EC 3.5.1.4), encoded by B440_RS01495.

Plant polysaccharide degradation
- Apigenin 7-O-beta-D-glucoside + UDP-apiose ⇌ Apigenin 7-O-[beta-D-apiosyl-(1->2)-beta-D-glucoside] + H+ + UDP in the cytosol. UDP-apiose:apigenin 7-O-beta-D-glucoside 2-O-beta-D-apiofuranosyltransferase, encoded by B440_RS10170.
- H2O + Sucrose → D-Fructose + D-glucose in the cytosol. sucrose hydrolyzing enzyme (EC 3.2.1.26), encoded by WP_002439997.1.

N-glycan degradation
- CMP-N-acetyl-beta-neuraminate(2-) + alpha-N-acetylneuraminosyl-(2->3)-beta-D-galactosyl-(1->4)-beta-D-glucosylceramide(1-) ⇌ CMP + GD3 + H+ in the cytosol. CMP-N-acetylneuraminate:alpha-N-acetylneuraminyl-2,3-beta-D-galactoside alpha-2,8-N-acetylneuraminyltransferase, encoded by B440_RS09600.
- alpha-N-Acetylneuraminyl-2,3-beta-D-galactosyl-R + CMP-N-acetyl-beta-neuraminate(2-) ⇌ alpha-N-Acetylneuraminyl-2,8-alpha-N-acetylneuraminyl-2,3-beta-D- galactosyl-R + CMP + H+ in the cytosol. CMP-N-acetylneuraminate:alpha-N-acetylneuraminyl-2,3-beta-D-galactoside alpha-2,8-N-acetylneuraminyltransferase, encoded by B440_RS09600.

Indole alkaloid biosynthesis
- 17-O-Acetylnorajmaline + NADP+ ⇌ 1,2-Dihydrovomilenine + 2 H+ + NADPH in the cytosol. 17-O-acetylnorajmaline:NADP+ oxidoreductase, encoded by WP_002438010.1.

Atrazine degradation
- Biuret + H2O ⇌ Allophanate + Ammonium in the cytosol. biuret amidohydrolase, encoded by B440_RS08185 or def or B440_RS07680.
- Biuret + H2O + H+ ⇌ CO2 + Ammonium + Urea in the cytosol. Biuret amidohydrolase, encoded by B440_RS08185 or def or B440_RS07680.

C5-branched dibasic acid metabolism
- (3S)-Citryl-CoA ⇌ Acetyl-CoA + H+ + Oxaloacetate in the cytosol. (3S)-citryl-CoA oxaloacetate-lyase (acetyl-CoA-forming), encoded by B440_RS06250 or EQW00_RS10190.
- 2-Oxobutanoate + CO2 ⇌ H+ + Methyloxaloacetate in the cytosol. methyloxaloacetate carboxy-lyase (2-oxobutanoate-forming), encoded by mvaD or B440_RS05650.

Oxidative phosphorylation
- 4 H+ [cytosol] + 0.5 O2 [cytosol] + Ubiquinol-8 [cytosol] → H2O [cytosol] + 4 H+ [extracellular space] + Ubiquinone-8 [cytosol]. Cytochrome Cbb3 oxidase (Ubiquinol) (EC 1.10.3.10), encoded by 1220510.3.713_12.peg or 1220510.3.714_11.peg or 1220510.3.715_9.peg or 1220510.3.716_10.peg.
- H2O + Diphosphate → H+ + 2 phosphate in the cytosol. Inorganic Diphosphatase (EC 3.6.1.1), encoded by B440_RS01390 or EQW00_RS04710.

Steroid metabolism
- 25(S)-trihydroxycoprostanoyl-CoA + NAD+ ⇌ 3a,7a-Dihydroxy-5b-24-oxocholestanoyl-CoA + H+ + NADH in the cytosol. 3alpha,7alpha,24-trihydroxy-5beta-cholestanoyl-CoA oxidoreductase (NAD), encoded by B440_RS02685 or B440_RS04460 or EQW00_RS03020.

Nicotine degradation
- 2,3-Dimethylmalate ⇌ Propionate + Pyruvate in the cytosol. 2,3-Dimethylmalate pyruvate-lyase, encoded by WP_002439291.1.

tRNA Charging
- L-Glutamyl-tRNA(Glu) + H+ + NADPH → L-Glutamate 1-semialdehyde + NADP+ + tRNA (Glu) in the cytosol. glutamyl-tRNA reductase (EC 1.2.1.70), encoded by B440_RS10295 or hemA.
- ATP + L-glutamate + tRNA (Glu) → AMP + L-Glutamyl-tRNA(Glu) + Diphosphate in the cytosol. Glutamyl-tRNA synthetase (EC 6.1.1.17), encoded by B440_RS05315.

Geraniol degradation
- H2O + NAD+ + trans-Citral ⇌ Geranic acid + 2 H+ + NADH in the cytosol. geranial:NAD+ oxidoreductase, encoded by WP_002439689.1 or B440_RS09050.
- 3-Hydroxy-5-methylhex-4-enoyl-CoA + NAD+ ⇌ 5-Methyl-3-oxo-4-hexenoyl-CoA + H+ + NADH in the cytosol. 3-hydroxy-5-methylhex-4-enoyl-CoA:NAD+ oxidoreductase, encoded by B440_RS04460 or EQW00_RS03020 or B440_RS02685.

Arachidonic acid metabolism
- 5(S)-HPETE(1-) + 2 Reduced glutathione → 5(S)-HETE + Oxidized glutathione + H2O in the cytosol. Glutathione Peroxidase (EC 1.11.1.9), encoded by WP_002438004.1 or WP_001829502.1.

Bile acid synthesis
- H+ + NADPH + O2 + (24S)-24-hydroxycholesterol → H2O + NADP+ + (24S)-7alpha,24-dihydroxycholesterol in the cytosol. 24-Hydroxycholesterol 7Alpha-Hydroxylase (EC 1.14.13.99), encoded by B440_RS05475.
- NAD+ + 5beta-cholestane-3alpha,7alpha,26-triol ⇌ H+ + NADH + 3alpha,7alpha-dihydroxy-5beta-cholestan-26-al in the cytosol. Alcohol Dehydrogenase Bile Acid Biosynthesis, encoded by WP_002470719.1 or B440_RS06310 or EQW00_RS02195 or B440_RS01645 or WP_001829310.1 or B440_RS05735.

Ubiquinone synthesis
- Protein C-Terminal S-Farnesyl-L-Cysteine + S-Adenosyl-L-methionine → Protein C-Terminal S-Farnesyl-L-Cysteine Methyl Ester + S-Adenosyl-L-homocysteine + H+ in the cytosol. S-Adenosyl-L-Methionine:Protein-C-Terminal-S-Farnesyl-L-Cysteine O-Methyltransferase (EC 2.1.1.100), encoded by EQW00_RS06195.

Biosynthesis of siderophore group nonribosomal peptides
- H2O + Isochorismate → 2,3-Dihydro-2,3-dihydroxybenzoate + Pyruvate in the cytosol. isochorismatase (EC 3.3.2.1), encoded by WP_001830406.1.

Lipopolysaccharide biosynthesis
- CTP + 3-Deoxy-D-manno-2-octulosonate → CMP-3-deoxy-D-manno-octulosonate + Diphosphate in the cytosol. 3-deoxy-manno-octulosonate cytidylyltransferase (EC 2.7.7.38), encoded by EQW00_RS07940 or B440_RS08410.

Taurine and hypotaurine metabolism
- L-cysteate(1-) + H+ → CO2 + Taurine in the cytosol. 3-Sulfoalanine Carboxy-Lyase (EC 4.1.1.15, 4.1.1.29), encoded by B440_RS00285.
- L-arginine + Taurine ⇌ Ornithine + Taurocyamine in the cytosol. L-arginine:taurine amidinotransferase, encoded by EQW00_RS05455 or B440_RS10760.

Histone phosphorylation
- Protein serine ⇌ [Protein]-D-serine in the cytosol. [Protein]-L-serine epimerase, encoded by B440_RS07945 or racE.
- ATP + Protein histidine → ADP + H+ + Protein N-pros-phosphohistidine in the cytosol. ATP:protein-L-histidine N(pi)-phosphotransferase, encoded by B440_RS10475 or EQW00_RS05755.

Limonene and pinene degradation
- cis-2-Methyl-5-isopropylhexa-2,5-dienal + H2O + NAD+ ⇌ cis-2-Methyl-5-isopropylhexa-2,5-dienoic acid + 2 H+ + NADH in the cytosol. cis-2-Methyl-5-isopropylhexa-2,5-dienal dehydrogenase, encoded by B440_RS09050 or WP_002439689.1.
- H2O + NAD+ + trans-2-Methyl-5-isopropylhexa-2,5-dienal ⇌ 2 H+ + NADH + trans-2-Methyl-5-isopropylhexa-2,5-dienoic acid in the cytosol. trans-2-Methyl-5-isopropylhexa-2,5-dienal dehydrogenase, encoded by B440_RS09050 or WP_002439689.1.

Primary amine metabolism
- H2O + N-Methyl-2-oxoglutaramate ⇌ 2-Oxoglutarate + methylammonium in the cytosol. N-Methyl-2-oxoglutaramate methylamidohydrolase, encoded by EQW00_RS04045.

Nitrogen metabolism
- NADH + 2 Nitric oxide + 2 O2 → H+ + NAD+ + 2 Nitrate in the cytosol. nitric oxide dioxygenase (EC 1.14.12.17), encoded by 1220510.3.1032_88.peg.
- NADPH + 2 Nitric oxide + 2 O2 → H+ + NADP+ + 2 Nitrate in the cytosol. nitric oxide dioxygenase (EC 1.14.12.17), encoded by 1220510.3.1032_88.peg.

Cyanoamino acid metabolism
- (Z)-Phenylacetaldehyde oxime ⇌ Benzyl cyanide + H2O in the cytosol. (Z)-phenylacetaldehyde-oxime hydro-lyase, encoded by B440_RS01055 or WP_002439696.1 or EQW00_RS03815 or WP_001829972.1.

Lipoate metabolism
- ATP + Lipoate ⇌ lipoyl-AMP(1-) + Diphosphate in the cytosol. RE1944 (EC 2.3.1.65), encoded by B440_RS07340.

Isoquinoline alkaloid biosynthesis
- S-Adenosyl-L-methionine + Phospholipid olefinic fatty acid ⇌ S-Adenosyl-L-homocysteine + H+ + Phospholipid methylene fatty acid in the cytosol. S-Adenosyl-L-methionine:unsaturated-phospholipid methyltransferase, encoded by EQW00_RS06880 or B440_RS09400.

Others
- ATP + Dephospho-CoA + H+ ⇌ Adenine + 2-(5-triphosphoribosyl)-3-dephospho-CoA in the cytosol. triphosphoribosyl-dephospho-CoA synthase, encoded by B440_RS08105 or B440_RS00880 or upp.
- H2O + Peptide-L-methionine + Oxidized thioredoxin ⇌ Peptide-L-methionine (R)-S-oxide + Reduced thioredoxin in the cytosol. Peptide-methionine thioredoxin-disulfide S-oxidoreductase, encoded by B440_RS09205.